A KEGG organism pathway
Organism: Chryseobacterium sp. C-71 (Prokaryotes > Bacteria > Bacteroidota > Chryseobacterium)
The steps and any description are KEGG's general ones. This genome's genes are matched to them by orthology.

Genes
- rpoB (LNP04_08200): DNA-directed RNA polymerase subunit beta [K03043; EC 2.7.7.6]
- rpoC (LNP04_08195): DNA-directed RNA polymerase subunit beta' [K03046; EC 2.7.7.6]
- LNP04_13525: DNA-directed RNA polymerase subunit alpha [K03040; EC 2.7.7.6]

The pathway described above: RNA polymerase - Chryseobacterium sp. C-71
KEGG pathway ctur03020
Class: Genetic Information Processing > Transcription
